# Cardiolipin Biosynthesis CL(i-14:0/18:2(9Z,11Z)/22:0/a-25:0) (SMP0324180)

Organism: Mus musculus
Category: Metabolite Pathway / Metabolic

## Description
Cardiolipin (CL) is an important component of the inner mitochondrial membrane where it constitutes about 20% of the total lipid composition. It is essential for the optimal function of numerous enzymes that are involved in mitochondrial energy metabolism (Wikipedia). Cardiolipin biosynthesis occurs mainly in the mitochondria, but there also exists an alternative synthesis route for CDP-diacylglycerol that takes place in the endoplasmic reticulum. This second route may supplement this pathway. All membrane-localized enzymes are coloured dark green in the image. First, dihydroxyacetone phosphate (or glycerone phosphate) from glycolysis is used by the cytosolic enzyme glycerol-3-phosphate dehydrogenase [NAD(+)] to synthesize sn-glycerol 3-phosphate. Second, the mitochondrial outer membrane enzyme glycerol-3-phosphate acyltransferase esterifies an acyl-group to the sn-1 position of sn-glycerol 3-phosphate to form 1-acyl-sn-glycerol 3-phosphate (lysophosphatidic acid or LPA). Third, the enzyme 1-acyl-sn-glycerol-3-phosphate acyltransferase converts LPA into phosphatidic acid (PA or 1,2-diacyl-sn-glycerol 3-phosphate) by esterifying an acyl-group to the sn-2 position of the glycerol backbone. PA is then transferred to the inner mitochondrial membrane to continue cardiolipin synthesis. Fourth, magnesium-dependent phosphatidate cytidylyltransferase catalyzes the conversion of PA into CDP-diacylglycerol. Fifth, CDP-diacylglycerol--glycerol-3-phosphate 3-phosphatidyltransferase synthesizes phosphatidylglycerophosphate (PGP). Sixth, phosphatidylglycerophosphatase and protein-tyrosine phosphatase dephosphorylates PGP to form phosphatidylglycerol (PG). Last, cardiolipin synthase catalyzes the synthesis of cardiolipin by transferring a phosphatidyl group from a second CDP-diacylglycerol to PG. It requires a divalent metal cation cofactor.

## References
PMID 3027100, PMID 3755721, PMID 3015943, PMID 1721057, PMID 16682971, PMID 16141072